filtered-Reactions.tbl (DriesClose/Validation-PaRMMoSaHN): succinate fermentation to butanoate
Organism: an organism or community that the file does not name
10 reactions and 16 genes.

- NAD + 4-Hydroxybutanoate <=> H+ + NADH + 4-Oxobutanoate in the cytosol. 4-Hydroxybutanoate:NAD+ oxidoreductase (EC 1.1.1.61), encoded by HFBJIN_25255.
- H+ + NADPH + Succinyl-CoA <=> NADP + CoA + 4-Oxobutanoate in the cytosol. succinate-semialdehyde:NADP+ oxidoreductase (CoA-acylating) (EC 1.2.1.76), encoded by HFBJIN_01535.
- 4-Hydroxybutyryl-CoA => H2O + 3-Butenoyl-CoA in the cytosol. 4-hydroxybutanoyl-CoA hydro-lyase (EC 4.2.1.120), encoded by HFBJIN_10925.
- 4-Hydroxybutyryl-CoA => H2O + Crotonyl-CoA in the cytosol. 4-hydroxybutanoyl-CoA dehydratase (EC 4.2.1.120), encoded by HFBJIN_10925.
- 2 NADH + Crotonyl-CoA + 2 Oxidizedferredoxin => 2 NAD + Butyryl-CoA + 2 Reducedferredoxin in the cytosol. Butyryl-CoA dehydrogenase (Etf complex) (EC 1.3.1.109), encoded by HFBJIN_01670 or HFBJIN_01735 or HFBJIN_10570 or HFBJIN_14935.
- Acetate + Butyryl-CoA <=> Acetyl-CoA + Butyrate in the cytosol. Butanoyl-CoA:acetate CoA-transferase (EC 2.8.3.1, 2.8.3.8), encoded by (HFBJIN_10585 or HFBJIN_13685 or HFBJIN_17070 or HFBJIN_17395 or HFBJIN_19550 or HFBJIN_23095) and (HFBJIN_13680 or HFBJIN_15120 or HFBJIN_19625).
- Acetoacetyl-CoA + Acetate <=> Acetyl-CoA + Acetoacetate in the cytosol. Acetoacetyl-CoA:acetate CoA-transferase (EC 2.8.3.1, 2.8.3.8), encoded by (HFBJIN_10585 or HFBJIN_13685 or HFBJIN_17070 or HFBJIN_17395 or HFBJIN_19550 or HFBJIN_23095) and (HFBJIN_13680 or HFBJIN_15120 or HFBJIN_19625).
- H+ + Acetyl-CoA + 3-Hydroxy-5-oxohexanoate <=> Acetate + 3-Hydroxy-5-oxohexanoyl-CoA in the cytosol. 3-hydroxy-5-oxohexanoyl-CoA:acetate CoA-transferase (EC 2.8.3.1, 2.8.3.8), encoded by (HFBJIN_10585 or HFBJIN_13685 or HFBJIN_17070 or HFBJIN_17395 or HFBJIN_19550 or HFBJIN_23095) and (HFBJIN_13680 or HFBJIN_15120 or HFBJIN_19625).
- Acetate + Acyl-CoA => H+ + Acetyl-CoA + Alkanate in the cytosol. Acyl-CoA:acetate CoA-transferase (EC 2.8.3.1, 2.8.3.8), encoded by (HFBJIN_10585 or HFBJIN_13685 or HFBJIN_17070 or HFBJIN_17395 or HFBJIN_19550 or HFBJIN_23095) and (HFBJIN_13680 or HFBJIN_15120 or HFBJIN_19625).
- Acetyl-CoA + Hexanoate <=> Acetate + Hexanoyl-CoA in the cytosol. Acetyl-CoA:hexanoate-CoA transferase (EC 2.8.3.1, 2.8.3.8), encoded by (HFBJIN_10585 or HFBJIN_13685 or HFBJIN_17070 or HFBJIN_17395 or HFBJIN_19550 or HFBJIN_23095) and (HFBJIN_13680 or HFBJIN_15120 or HFBJIN_19625).